Histidine metabolism in Saccharomyces cerevisiae S288C
Subsystem of Model Exported from COBRA Toolbox (hongzhonglu/yeast_GEM_multi_omics_analysis), a genome-scale metabolic model of Saccharomyces cerevisiae S288C. It holds 12 reactions and 9 genes.

1. ATP phosphoribosyltransferase
   ATP + PRPP => 5-phosphoribosyl-ATP + diphosphate  (cytoplasm)
   Genes: HIS1 [YER055C]

2. phosphoribosyl-ATP pyrophosphatase
   5-phosphoribosyl-ATP + H2O => 1-(5-phosphoribosyl)-5'-AMP + diphosphate + H+  (cytoplasm)
   Genes: HIS4 [YCL030C]

3. phosphoribosyl-AMP cyclohydrolase
   1-(5-phosphoribosyl)-5'-AMP + H2O => 1-(5-phospho-D-ribosyl)-5-[(5-phospho-D-ribosylamino)methylideneamino]imidazole-4-carboxamide  (cytoplasm)
   Genes: HIS4 [YCL030C]

4. 1-(5-phosphoribosyl)-5-[(5-phosphoribosylamino)methylideneamino)imidazole-4-carboxamide isomerase
   1-(5-phospho-D-ribosyl)-5-[(5-phospho-D-ribosylamino)methylideneamino]imidazole-4-carboxamide => 5-[(5-phospho-1-deoxy-D-ribulos-1-ylamino)methylideneamino]-1-(5-phospho-D-ribosyl)imidazole-4-carboxamide  (cytoplasm)
   Genes: HIS6 [YIL020C]

5. Imidazole-glycerol-3-phosphate synthase
   5-[(5-phospho-1-deoxy-D-ribulos-1-ylamino)methylideneamino]-1-(5-phospho-D-ribosyl)imidazole-4-carboxamide + L-glutamine => AICAR + D-erythro-1-(imidazol-4-yl)glycerol 3-phosphate + H+ + L-glutamate  (cytoplasm)
   Genes: HIS7 [YBR248C]

6. imidazoleglycerol-phosphate dehydratase
   D-erythro-1-(imidazol-4-yl)glycerol 3-phosphate => 3-(imidazol-4-yl)-2-oxopropyl dihydrogen phosphate + H2O  (cytoplasm)
   Genes: HIS3 [YOR202W]

7. histidinol-phosphate transaminase
   3-(imidazol-4-yl)-2-oxopropyl dihydrogen phosphate + L-glutamate => 2-oxoglutarate + L-histidinol phosphate  (cytoplasm)
   Genes: HIS5 [YIL116W]

8. histidinol-phosphatase
   H2O + L-histidinol phosphate => L-histidinol + phosphate  (cytoplasm)
   Genes: HIS2 [YFR025C]

9. histidinol dehydrogenase
   H2O + L-histidinol + 2 NAD => 3 H+ + L-histidine + 2 NADH  (cytoplasm)
   Genes: HIS4 [YCL030C]

10. hnRNP arginine N-methyltransferase
   L-histidine + S-adenosyl-L-methionine => H+ + N(pros)-methyl-L-histidine + S-adenosyl-L-homocysteine  (cytoplasm)
   Genes: HMT1 [YBR034C]
   Note: MetaNetX ID curated (PR #220)

11. S-adenosyl-L-methionine:carnosine N-methyltransferase
   S-adenosyl-L-methionine + carnosine <=> H+ + S-adenosyl-L-homocysteine + anserine  (cytoplasm)
   Genes: YNL092W
   Note: added after new annotation (PR #142)

12. raffinose invertase
   H2O + raffinose => D-fructose + melibiose  (cytoplasm)
   Note: model.S(612,2007) curated (PR #222)

Genes: HIS6, HIS1, HIS4, HIS2, HIS5, HMT1, HIS7, HIS3, YNL092W